One subsystem of Lactobacillus paracasei strain RI-195 (Tjmoutinho/Lactobacillus), a genome-scale metabolic model of Lacticaseibacillus paracasei: 3 reactions and 4 genes.
The model file names no subsystems; reactions are grouped by the subsystem or pathway that their identifiers have in BiGG, VMH, KEGG or MetaCyc, so a group may be only a fragment of its pathway.

1. 1D-myo-Inositol 1-phosphate phosphohydrolase, EC 3.1.3.25
   H2O + Inositol 1-phosphate → Phosphate + L-Inositol  (cytosol)
   Genes: 1597__SBML_DOTlSBML_DOT__peg_._1860

2. ATP:1D-myo-inositol-1,3,4,6-tetrakisphosphate 5-phosphotransferase, EC 2.7.1.140
   ATP + Inositol 1,3,4,6-tetrakisphosphate ⇌ ADP + Inositol 1,3,4,5,6-pentakisphosphate  (cytosol)
   Genes: 1597__SBML_DOTlSBML_DOT__peg_._2575 or 1597__SBML_DOTlSBML_DOT__peg_._571 or 1597__SBML_DOTlSBML_DOT__peg_._840

3. 1D-myo-Inositol 4-phosphate phosphohydrolase, EC 3.1.3.25
   H2O + Inositol 4-phosphate → Phosphate + L-Inositol  (cytosol)
   Genes: 1597__SBML_DOTlSBML_DOT__peg_._1860

Subsystem: Inositol phosphate metabolism